One subsystem of GCA_029023785.1 (dienerlab/2026_strain_course), a genome-scale metabolic model of an organism or community that the file does not name: 71 reactions and 15 genes.

1. Dodecanoyl-[acyl-carrier protein]:malonyl-CoA C-acyltransferase(decarboxylating, oxoacyl- and enoyl-reducing), EC 1.3.1.9
   H+ + NADH + (2E)-Dodecenoyl-[acp] => NAD + Dodecanoyl-ACP  (cytosol)
   Genes: CP118955_1_1357 or CP118955_1_1675 or CP118955_1_1813

2. dodecanoyl-[acyl-carrier-protein]:malonyl-[acyl-carrier-protein] C-acyltransferase (decarboxylating), EC 2.3.1.179, 2.3.1.41
   H+ + Dodecanoyl-ACP + Malonyl-acyl-carrierprotein- => CO2 + 3-oxotetradecanoyl-acp + ACP  (cytosol)
   Genes: CP118955_1_131 or CP118955_1_1674 or CP118955_1_1675 or CP118955_1_1678 or CP118955_1_1813

3. (3R)-3-Hydroxytetradecanoyl-[acyl-carrier-protein]:NADP+ oxidoreductase, EC 2.3.1.85, 2.3.1.86
   NADP + HMA <=> H+ + NADPH + 3-oxotetradecanoyl-acp  (cytosol)
   Genes: CP118955_1_1675 or CP118955_1_1813

4. Dodecanoyl-[acyl-carrier-protein] hydrolase, EC 3.1.2.21
   H2O + Dodecanoyl-ACP => H+ + ACP + ddca  (cytosol)
   Genes: CP118955_1_1410 or CP118955_1_1657 or CP118955_1_1872 or CP118955_1_257 or CP118955_1_806 or CP118955_1_811 or CP118955_1_812

5. (3R)-3-Hydroxybutanoyl-[acyl-carrier-protein] hydro-lyase, EC 4.2.1.59
   (R)-3-Hydroxybutanoyl-[acyl-carrier protein] => H2O + But-2-enoyl-[acyl-carrier protein]  (cytosol)
   Genes: CP118955_1_1356 or CP118955_1_1672

6. Butyryl-[acyl-carrier protein]:malonyl-CoA C-acyltransferase(decarboxylating, oxoacyl- and enoyl-reducing), EC 1.3.1.9
   H+ + NADH + But-2-enoyl-[acyl-carrier protein] => NAD + Butyryl-ACP  (cytosol)
   Genes: CP118955_1_1357 or CP118955_1_1675 or CP118955_1_1813

7. butyryl-[acyl-carrier protein]:malonyl-[acyl-carrier-protein] C-acyltransferase (decarboxylating), EC 2.3.1.179, 2.3.1.41
   H+ + Butyryl-ACP + Malonyl-acyl-carrierprotein- => CO2 + 3-Oxohexanoyl-[acp] + ACP  (cytosol)
   Genes: CP118955_1_131 or CP118955_1_1674 or CP118955_1_1675 or CP118955_1_1678 or CP118955_1_1813

8. (3R)-3-Hydroxyhexanoyl-[acyl-carrier-protein]:NADP+ oxidoreductase, EC 2.3.1.85, 2.3.1.86
   NADP + D-3-Hydroxyhexanoyl-[acp] <=> H+ + NADPH + 3-Oxohexanoyl-[acp]  (cytosol)
   Genes: CP118955_1_1675 or CP118955_1_1813

9. 3-hydroxyacyl-[acyl-carrier-protein] dehydratase (n-C4:0), EC 4.2.1.59
   (R)-3-Hydroxyacyl-[acyl-carrier protein] <=> H2O + But-2-enoyl-[acyl-carrier protein]  (cytosol)
   Genes: CP118955_1_1356 or CP118955_1_1672

10. (3R)-3-Hydroxybutanoyl-[acyl-carrier-protein] hydro-lyase, EC 2.3.1.85, 2.3.1.86
   D-3-Hydroxyhexanoyl-[acp] <=> H2O + (2E)-Hexenoyl-[acp]  (cytosol)
   Genes: CP118955_1_131 or CP118955_1_1356 or CP118955_1_1672 or CP118955_1_1675 or CP118955_1_1813

11. Hexanoyl-[acyl-carrier protein]:malonyl-CoA C-acyltransferase(decarboxylating, oxoacyl- and enoyl-reducing), EC 1.3.1.9
   H+ + NADH + (2E)-Hexenoyl-[acp] => NAD + Hexanoyl-ACP  (cytosol)
   Genes: CP118955_1_1357 or CP118955_1_1675 or CP118955_1_1813

12. hexanoyl-[acyl-carrier protein]:malonyl-[acyl-carrier-protein] C-acyltransferase (decarboxylating), EC 2.3.1.179, 2.3.1.41
   H+ + Hexanoyl-ACP + Malonyl-acyl-carrierprotein- => CO2 + 3-oxooctanoyl-acp + ACP  (cytosol)
   Genes: CP118955_1_131 or CP118955_1_1674 or CP118955_1_1675 or CP118955_1_1678 or CP118955_1_1813

13. (3R)-3-Hydroxyoctanoyl-[acyl-carrier-protein]:NADP+ oxidoreductase, EC 2.3.1.85, 2.3.1.86
   NADP + (R)-3-Hydroxyoctanoyl-[acyl-carrier protein] <=> H+ + NADPH + 3-oxooctanoyl-acp  (cytosol)
   Genes: CP118955_1_1675 or CP118955_1_1813

14. (3R)-3-Hydroxypalmitoyl-[acyl-carrier-protein] hydro-lyase, EC 2.3.1.85, 2.3.1.86
   R-3-hydroxypalmitoyl-acyl-carrierprotein- <=> H2O + (2E)-Hexadecenoyl-[acp]  (cytosol)
   Genes: CP118955_1_131 or CP118955_1_1356 or CP118955_1_1672 or CP118955_1_1675 or CP118955_1_1813

15. Hexadecanoyl-[acyl-carrier protein]:malonyl-CoA C-acyltransferase(decarboxylating, oxoacyl- and enoyl-reducing), EC 1.3.1.9
   H+ + NADH + (2E)-Hexadecenoyl-[acp] => NAD + hexadecanoyl-acp  (cytosol)
   Genes: CP118955_1_1357 or CP118955_1_1675 or CP118955_1_1813

16. trans hexadecenoyl-[acp] reductase, EC 1.3.1.9
   H+ + NADH + (2E)-Hexadecenoyl-[acp] => NAD + Palmitoyl-ACP  (cytosol)
   Genes: CP118955_1_1357

17. (3R)-3-Hydroxybutanoyl-[acyl-carrier-protein] hydro-lyase, EC 2.3.1.85, 2.3.1.86
   (R)-3-Hydroxyoctanoyl-[acyl-carrier protein] => H2O + (2E)-Octenoyl-[acp]  (cytosol)
   Genes: CP118955_1_131 or CP118955_1_1356 or CP118955_1_1672 or CP118955_1_1675 or CP118955_1_1813

18. Octanoyl-[acyl-carrier protein]:malonyl-CoA C-acyltransferase(decarboxylating, oxoacyl- and enoyl-reducing), EC 1.3.1.9
   H+ + NADH + (2E)-Octenoyl-[acp] => NAD + Octanoyl-ACP  (cytosol)
   Genes: CP118955_1_1357 or CP118955_1_1675 or CP118955_1_1813

19. Octanoyl-[acyl-carrier protein]:malonyl-[acyl-carrier-protein] C-acyltransferase (decarboxylating), EC 2.3.1.179, 2.3.1.41
   H+ + Octanoyl-ACP + Malonyl-acyl-carrierprotein- => CO2 + 3-oxodecanoyl-acp + ACP  (cytosol)
   Genes: CP118955_1_131 or CP118955_1_1674 or CP118955_1_1675 or CP118955_1_1678 or CP118955_1_1813

20. (3R)-3-Hydroxydecanoyl-[acyl-carrier-protein]:NADP+ oxidoreductase, EC 2.3.1.85, 2.3.1.86
   H+ + NADPH + 3-oxodecanoyl-acp => NADP + (R)-3-Hydroxydecanoyl-[acyl-carrier protein]  (cytosol)
   Genes: CP118955_1_1675 or CP118955_1_1813

21. (3R)-3-Hydroxybutanoyl-[acyl-carrier-protein] hydro-lyase, EC 2.3.1.85, 2.3.1.86
   (R)-3-Hydroxydecanoyl-[acyl-carrier protein] <=> H2O + (2E)-Decenoyl-[acp]  (cytosol)
   Genes: CP118955_1_131 or CP118955_1_1356 or CP118955_1_1672 or CP118955_1_1675 or CP118955_1_1813

22. Decanoyl-[acyl-carrier protein]:malonyl-CoA C-acyltransferase(decarboxylating, oxoacyl- and enoyl-reducing), EC 1.3.1.9
   H+ + NADH + (2E)-Decenoyl-[acp] => NAD + Decanoyl-ACP  (cytosol)
   Genes: CP118955_1_1357 or CP118955_1_1675 or CP118955_1_1813

23. Decanoyl-[acyl-carrier protein]:malonyl-[acyl-carrier-protein] C-acyltransferase (decarboxylating), EC 2.3.1.179, 2.3.1.41
   H+ + Decanoyl-ACP + Malonyl-acyl-carrierprotein- => CO2 + 3-oxododecanoyl-acp + ACP  (cytosol)
   Genes: CP118955_1_131 or CP118955_1_1674 or CP118955_1_1675 or CP118955_1_1678 or CP118955_1_1813

24. (3R)-3-Hydroxydodecanoyl-[acyl-carrier-protein]:NADP+ oxidoreductase, EC 2.3.1.85, 2.3.1.86
   NADP + D-3-Hydroxydodecanoyl-[acp] <=> H+ + NADPH + 3-oxododecanoyl-acp  (cytosol)
   Genes: CP118955_1_1675 or CP118955_1_1813

25. fatty-acyl-ACP hydrolase, EC 3.1.2.14
   H2O + Decanoyl-ACP => H+ + ACP + Decanoate  (cytosol)

26. fatty-acyl-ACP hydrolase, EC 3.1.2.14
   H2O + Octanoyl-ACP => H+ + ACP + octanoate  (cytosol)

27. (3R)-3-Hydroxypalmitoyl-[acyl-carrier-protein] hydro-lyase, EC 2.3.1.85, 2.3.1.86
   HMA <=> H2O + (2E)-Tetradecenoyl-[acp]  (cytosol)
   Genes: CP118955_1_131 or CP118955_1_1356 or CP118955_1_1672 or CP118955_1_1675 or CP118955_1_1813

28. Tetradecanoyl-[acyl-carrier protein]:malonyl-CoA C-acyltransferase(decarboxylating, oxoacyl- and enoyl-reducing), EC 1.3.1.9
   H+ + NADH + (2E)-Tetradecenoyl-[acp] => NAD + Myristoyl-ACP  (cytosol)
   Genes: CP118955_1_1357 or CP118955_1_1675 or CP118955_1_1813

29. Tetradecanoyl-[acyl-carrier protein]:malonyl-[acyl-carrier-protein] C-acyltransferase (decarboxylating), EC 2.3.1.179, 2.3.1.41
   H+ + Myristoyl-ACP + Malonyl-acyl-carrierprotein- => CO2 + 3-oxohexadecanoyl-acp + ACP  (cytosol)
   Genes: CP118955_1_131 or CP118955_1_1674 or CP118955_1_1675 or CP118955_1_1678 or CP118955_1_1813

30. (3R)-3-Hydroxypalmitoyl-[acyl-carrier-protein]:NADP+ oxidoreductase, EC 2.3.1.85, 2.3.1.86
   NADP + R-3-hydroxypalmitoyl-acyl-carrierprotein- <=> H+ + NADPH + 3-oxohexadecanoyl-acp  (cytosol)
   Genes: CP118955_1_1675 or CP118955_1_1813

31. fatty-acyl-ACP hydrolase, EC 3.1.2.14
   H2O + Myristoyl-ACP => H+ + ACP + Myristic acid  (cytosol)

32. (3R)-3-Hydroxybutanoyl-[acyl-carrier protein]:NADP+ oxidoreductase, EC 2.3.1.85, 2.3.1.86
   NADP + (R)-3-Hydroxybutanoyl-[acyl-carrier protein] <=> H+ + NADPH + Acetoacetyl-ACP  (cytosol)
   Genes: CP118955_1_1675 or CP118955_1_1813

33. Acyl-[acyl-carrier-protein]:malonyl-[acyl-carrier-protein] C-acyltransferase (decarboxylating), EC 2.3.1.179, 2.3.1.41
   H+ + Malonyl-acyl-carrierprotein- + Acetyl-ACP => CO2 + Acetoacetyl-ACP + ACP  (cytosol)
   Genes: CP118955_1_131 or CP118955_1_1674 or CP118955_1_1675 or CP118955_1_1678 or CP118955_1_1813

34. 4-methyl-3-oxo-hexanoyl-ACP:NADP+ oxidoreductase, EC 1.1.1.100
   H+ + NADPH + 4-methyl-3-oxo-hexanoyl-ACP <=> NADP + 4-methyl-3-hydroxy-hexanoyl-ACP  (cytosol)

35. 6-methyl-3-oxo-octanoyl-ACP:NADP+ oxidoreductase, EC 1.1.1.100
   H+ + NADPH + 6-methyl-3-oxo-octanoyl-ACP <=> NADP + 6-methyl-3-hydroxy-octanoyl-ACP  (cytosol)

36. 8-methyl-3-oxo-decanoyl-ACP:NADP+ oxidoreductase, EC 1.1.1.100
   H+ + NADPH + 8-methyl-3-oxo-decanoyl-ACP <=> NADP + 8-methyl-3-hydroxy-decanoyl-ACP  (cytosol)

37. 10-methyl-3-oxo-dodecanoyl-ACP:NADP+ oxidoreductase, EC 1.1.1.100
   H+ + NADPH + 10-methyl-3-oxo-dodecanoyl-ACP <=> NADP + 10-methyl-3-hydroxy-dodecanoyl-ACP  (cytosol)

38. 12-methyl-3-oxo-tetra-decanoyl-ACP:NADP+ oxidoreductase, EC 1.1.1.100
   H+ + NADPH + 12-methyl-3-oxo-tetra-decanoyl-ACP <=> NADP + 12-methyl-3-hydroxy-tetra-decanoyl-ACP  (cytosol)

39. 14-methyl-3-oxo-hexa-decanoyl-ACP:NADP+ oxidoreductase, EC 1.1.1.100
   H+ + NADPH + 14-methyl-3-oxo-hexa-decanoyl-ACP <=> NADP + 14-methyl-3-hydroxy-hexa-decanoyl-ACP  (cytosol)

40. 5-methyl-3-oxo-hexanoyl-ACP:NADP+ oxidoreductase, EC 1.1.1.100
   H+ + NADPH + 5-methyl-3-oxo-hexanoyl-ACP <=> NADP + 5-methyl-3-hydroxy-hexanoyl-ACP  (cytosol)

41. 7-methyl-3-oxo-octanoyl-ACP:NADP+ oxidoreductase, EC 1.1.1.100
   H+ + NADPH + 7-methyl-3-oxo-octanoyl-ACP <=> NADP + 7-methyl-3-hydroxy-octanoyl-ACP  (cytosol)

42. 9-methyl-3-oxo-decanoyl-ACP:NADP+ oxidoreductase, EC 1.1.1.100
   H+ + NADPH + 9-methyl-3-oxo-decanoyl-ACP <=> NADP + 9-methyl-3-hydroxy-decanoyl-ACP  (cytosol)

43. 11-methyl-3-oxo-dodecanoyl-ACP:NADP+ oxidoreductase, EC 1.1.1.100
   H+ + NADPH + 11-methyl-3-oxo-dodecanoyl-ACP <=> NADP + 11-methyl-3-hydroxy-dodecanoyl-ACP  (cytosol)

44. 13-methyl-3-oxo-tetra-decanoyl-ACP:NADP+ oxidoreductase, EC 1.1.1.100
   H+ + NADPH + 13-methyl-3-oxo-tetra-decanoyl-ACP <=> NADP + 13-methyl-3-hydroxy-tetra-decanoyl-ACP  (cytosol)

45. 15-methyl-3-oxo-hexa-decanoyl-ACP:NADP+ oxidoreductase, EC 1.1.1.100
   H+ + NADPH + 15-methyl-3-oxo-hexa-decanoyl-ACP <=> NADP + 15-methyl-3-hydroxy-hexa-decanoyl-ACP  (cytosol)

46. 4-methyl-3-oxo-pentanoyl-ACP:NADP+ oxidoreductase, EC 1.1.1.100
   H+ + NADPH + 4-methyl-3-oxo-pentanoyl-ACP <=> NADP + 4-methyl-3-hydroxy-pentanoyl-ACP  (cytosol)

47. 6-methyl-3-oxo-heptanoyl-ACP:NADP+ oxidoreductase, EC 1.1.1.100
   H+ + NADPH + 6-methyl-3-oxo-heptanoyl-ACP <=> NADP + 6-methyl-3-hydroxy-heptanoyl-ACP  (cytosol)

48. 8-methyl-3-oxo-nonanoyl-ACP:NADP+ oxidoreductase, EC 1.1.1.100
   H+ + NADPH + 8-methyl-3-oxo-nonanoyl-ACP <=> NADP + 8-methyl-3-hydroxy-nonanoyl-ACP  (cytosol)

49. 10-methyl-3-oxo-undecanoyl-ACP:NADP+ oxidoreductase, EC 1.1.1.100
   H+ + NADPH + 10-methyl-3-oxo-undecanoyl-ACP <=> NADP + 10-methyl-3-hydroxy-undecanoyl-ACP  (cytosol)

50. 12-methyl-3-oxo-tridecanoyl-ACP:NADP+ oxidoreductase, EC 1.1.1.100
   H+ + NADPH + 12-methyl-3-oxo-tridecanoyl-ACP <=> NADP + 12-methyl-3-hydroxy-tridecanoyl-ACP  (cytosol)

51. 14-methyl-3-oxo-pentadecanoyl-ACP:NADP+ oxidoreductase, EC 1.1.1.100
   H+ + NADPH + 14-methyl-3-oxo-pentadecanoyl-ACP <=> NADP + 14-methyl-3-hydroxy-pentadecanoyl-ACP  (cytosol)

52. 3-Hydroxyoctodecanoyl-ACP:NADP+ oxidoreductase, EC 1.1.1.100
   H+ + NADPH + 3-Oxooctodecanoyl-ACP <=> NADP + 3-Hydroxyoctodecanoyl-ACP  (cytosol)

53. acyl-[acyl-carrier-protein]:NAD+ oxidoreductase, EC 1.3.1.9
   H+ + NADH + trans-2,3-Dehydroacyl-[acyl-carrier protein] => NAD + Acyl-[acyl-carrier protein]  (cytosol)
   Genes: CP118955_1_1357

54. (3R)-3-Hydroxypalmitoyl-[acyl-carrier protein] hydro-lyase, EC 4.2.1.59
   R-3-hydroxypalmitoyl-acyl-carrierprotein- <=> H2O + 2-Hexadecenoyl-[acyl-carrier protein]  (cytosol)
   Genes: CP118955_1_1356 or CP118955_1_1672

55. rxn07579, EC 1.3.1.9
   H+ + NADH + (2E)-Octadecenoyl-[acp] => NAD + Stearoyl-[acyl-carrier protein]  (cytosol)
   Genes: CP118955_1_1357

56. RXN-9548, EC 3.1.2.14
   H2O + Stearoyl-[acyl-carrier protein] => H+ + ACP + ocdca  (cytosol)

57. 3-oxoacyl-[acyl-carrier-protein] reductase (n-C12:1), EC 1.1.1.100
   H+ + NADPH + 3-oxo-cis-dodec-5-enoyl-[acyl-carrier protein] <=> NADP + (R)-3-hydroxy-cis-dodec-5-enoyl-[acyl-carrier protein]  (cytosol)

58. 3-hydroxyacyl-[acyl-carrier-protein] dehydratase (n-C12:1), EC 4.2.1.59
   (R)-3-hydroxy-cis-dodec-5-enoyl-[acyl-carrier protein] => H2O + trans-3-cis-5-dodecenoyl-[acyl-carrier protein]  (cytosol)
   Genes: CP118955_1_1356 or CP118955_1_1672

59. enoyl-[acyl-carrier-protein] reductase (NADH) (n-C12:1), EC 1.3.1.9
   H+ + NADH + trans-3-cis-5-dodecenoyl-[acyl-carrier protein] <=> NAD + cis-dodec-5-enoyl-[acyl-carrier protein]  (cytosol)
   Genes: CP118955_1_1357

60. 3-oxoacyl-[acyl-carrier-protein] reductase (n-C14:1), EC 1.1.1.100
   H+ + NADPH + 3-oxo-cis-myristol-7-eoyl-[acyl-carrier protein] <=> NADP + (R)-3-hydroxy-cis-myristol-7-eoyl-[acyl-carrier protein]  (cytosol)

61. 3-hydroxyacyl-[acyl-carrier-protein] dehydratase (n-C14:1), EC 4.2.1.59
   (R)-3-hydroxy-cis-myristol-7-eoyl-[acyl-carrier protein] => H2O + trans-3-cis-7-myristoleoyl-[acyl-carrier protein]  (cytosol)
   Genes: CP118955_1_1356 or CP118955_1_1672

62. enoyl-[acyl-carrier-protein] reductase (NADH) (n-C14:1), EC 1.3.1.9
   H+ + NADH + trans-3-cis-7-myristoleoyl-[acyl-carrier protein] <=> NAD + Tetradecenoyl-ACP  (cytosol)
   Genes: CP118955_1_1357

63. 3-oxoacyl-[acyl-carrier-protein] reductase (n-C16:1), EC 1.1.1.100
   H+ + NADPH + 3-oxo-cis-palm-9-eoyl-[acyl-carrier protein] <=> NADP + (R)-3-hydroxy-cis-palm-9-eoyl-[acyl-carrier protein]  (cytosol)

64. 3-hydroxyacyl-[acyl-carrier-protein] dehydratase (n-C16:1), EC 4.2.1.59
   (R)-3-hydroxy-cis-palm-9-eoyl-[acyl-carrier protein] => H2O + trans-3-cis-9-palmitoleoyl-[acyl-carrier protein]  (cytosol)
   Genes: CP118955_1_1356 or CP118955_1_1672

65. enoyl-[acyl-carrier-protein] reductase (NADH) (n-C16:1), EC 1.3.1.9
   H+ + NADH + trans-3-cis-9-palmitoleoyl-[acyl-carrier protein] <=> NAD + Hexadecenoyl-ACP  (cytosol)
   Genes: CP118955_1_1357

66. 3-oxoacyl-[acyl-carrier-protein] reductase (n-C18:0), EC 1.1.1.100
   H+ + NADPH + 3-Oxooctadecanoyl-[acyl-carrier protein] <=> NADP + R-3-Hydroxyoctadecanoyl-acyl-carrierprotein-  (cytosol)

67. 3-hydroxyacyl-[acyl-carrier-protein] dehydratase (n-C18:0), EC 4.2.1.59
   R-3-Hydroxyoctadecanoyl-acyl-carrierprotein- => H2O + trans-octadec-2-enoyl-[acyl-carrier protein]  (cytosol)
   Genes: CP118955_1_1356 or CP118955_1_1672

68. 3-oxoacyl-[acyl-carrier-protein] reductase (n-C18:1), EC 1.1.1.100
   H+ + NADPH + 3-oxo-cis-vacc-11-enoyl-[acyl-carrier protein] <=> NADP + (R)-3-hydroxy-cis-vacc-11-enoyl-[acyl-carrier protein]  (cytosol)

69. 3-hydroxyacyl-[acyl-carrier-protein] dehydratase (n-C18:1), EC 4.2.1.59
   (R)-3-hydroxy-cis-vacc-11-enoyl-[acyl-carrier protein] => H2O + trans-3-cis-11-vacceoyl-[acyl-carrier protein]  (cytosol)
   Genes: CP118955_1_1356 or CP118955_1_1672

70. enoyl-[acyl-carrier-protein] reductase (NADH) (n-C18:1), EC 1.3.1.9
   H+ + NADH + trans-3-cis-11-vacceoyl-[acyl-carrier protein] <=> NAD + Octadecenoyl-ACP  (cytosol)
   Genes: CP118955_1_1357

71. fatty-acyl-ACP hydrolase, EC 3.1.2.14
   H2O + Octadecanoyl-ACP => H+ + ACP + ocdca  (cytosol)

Subsystem: cis-vaccenate biosynthesis